Cardiolipin Biosynthesis CL(14:0/14:0/15:0/23:1(11Z)) (SMP0007269, PW008127)

Organism: Saccharomyces cerevisiae
Category: Metabolic

Summary
The biosynthesis of cardiolipin (CL) begins in the endoplasmic reticulum. Glycerone phosphate interacts with an NADPH resulting in the release of NADP and glycerol 3-phosphate. Glycerol 3-phosphate reacts with glycerol-3-phosphate O-acyltransferase resulting in the release of 1-acyl-sn-glycerol 3-phosphate (lysophosphatidic acid or LysoPA). The resulting compound reacts with an acyl-CoA via lysophosphatidate acyltransferase, resulting in the release of a phosphatidic acid (PA or 1,2-diacyl-sn-glycerol 3-phosphate). Phosphatidic acid is transported to the mitochondrial outer membrane. Once in, it gets transported into the mitochondrial inner membrane. The phosphatidic acid reacts with cytidine triphosphate through a phosphatidate cytidyltransferase resulting in the release of a CDP-diacylglycerol (CDP-DG). The resulting compound reacts with a glycerol 3-phosphate through a CDP-diacylglycerol-glycerol-3-phosphate 3-phosphatidyltransferase resulting in the release of cytidine monophosphate and phosphatidylglycerophosphate (PGP). PGP reacts with phosphatidylglycerophosphatase GEP4 resulting in the release of phosphatidylglycerol (PG). PG reacts with a CDP-DG through a cardiolipin synthase resulting in the release of CL and cytidine monophosphate. Cardiolipin remodelling begins with the removal of an acyl chain to form 1-monolysocardiolipin (1-MLCL) via the lipase Cld1p. This is followed by the enzyme Taz1p transferring an acyl chain from a phospholipid (e.g. phosphatidylcholine) to reform cardiolipin.

Proteins
Glycerol-3-phosphate O-acyltransferase 2 (GPT2, P36148); Glycerol-3-phosphate O-acyltransferase 1 (SCT1, P32784); acyl-CoA:lyso-phospholipid acyltransferase (ALE1, Q08548); Probable 1-acyl-sn-glycerol-3-phosphate acyltransferase (SLC1, P33333); Lipase 4 (TGL4, P36165); Lysophosphatidic acid:oleoyl-CoA acyltransferase 1 (LOA1, Q06508); Lipase 5 (TGL5, Q12043); CDP-diacylglycerol--glycerol-3-phosphate 3-phosphatidyltransferase (PGS1, P25578); Phosphatidate cytidylyltransferase, mitochondrial (TAM41, P53230); Phosphatidylglycerophosphatase GEP4, mitochondrial (GEP4, P38812); Protein UPS1, mitochondrial (UPS1, Q05776); Mitochondrial distribution and morphology protein 34 (MDM34, P53083); Phosphatidate cytidylyltransferase (CDS1, P38221); Mitochondrial distribution and morphology protein 35 (MDM35, O60200); Maintenance of mitochondrial morphology protein 1 (MMM1, P41800); Mitochondrial distribution and morphology protein 10 (MDM10, P18409); Mitochondrial distribution and morphology protein 12 (MDM12, Q92328); Cardiolipin synthase (CMP-forming) (CRD1, Q07560); lipase Cldp1 (CENPK1137D_3078, N1P9W4); transacylase Taz1p (CENPK1137D_1833, N1NWI7)

Metabolites
(2E)-Hexadecenoyl-CoA; 1-MLCL(0:0/14:0/14:0/15:0); 1-palmitoylglycerol 3-phosphate; 2-MLCL(14:0/14:0/15:0/0:0); CDP-DG(14:0/14:0); CDP-DG(15:0/23:1(11Z)); CL(14:0/14:0/15:0/23:1(11Z)); Coenzyme A; Cytidine monophosphate; Cytidine triphosphate; Glycerol 3-phosphate; Glycerone phosphate; Hydrogen Ion; NADP; NADPH; PA(14:0/14:0); PG(14:0/14:0); PGP(14:0/14:0); Palmityl-CoA; Phosphate; Pyrophosphate; Water

Reactions
1. Hydrogen Ion + Glycerone phosphate + NADPH => NADP + Glycerol 3-phosphate
2. (2E)-Hexadecenoyl-CoA + Glycerol 3-phosphate => Coenzyme A + 1-palmitoylglycerol 3-phosphate; catalyst: Glycerol-3-phosphate O-acyltransferase (GPT2, SCT1)
3. Palmityl-CoA + 1-palmitoylglycerol 3-phosphate => Coenzyme A + PA(14:0/14:0); catalyst: oleoyl-CoA: lysophosphatidate acyltransferase (LOA1, ALE1, TGL4, SLC1, TGL5)
4. Transport: PA(14:0/14:0) [Mitochondrial Outer Membrane] => PA(14:0/14:0) [Inner Membrane]; transporter: Ups1/Mdm35p heterodimer (UPS1, MDM35)
5. Transport: PA(14:0/14:0) [Endoplasmic Reticulum] => PA(14:0/14:0) [Mitochondrial Outer Membrane]; transporter: ERMES COMPLEX (MMM1, MDM12, MDM10, MDM34)
6. PA(14:0/14:0) + Cytidine triphosphate + Hydrogen Ion => CDP-DG(14:0/14:0) + Pyrophosphate; catalyst: Phosphatidate cytidylyltransferase (CDS1, TAM41); EC 2.7.7.41
7. CDP-DG(14:0/14:0) + Glycerol 3-phosphate => Cytidine monophosphate + Hydrogen Ion + PGP(14:0/14:0); catalyst: CDP-diacylglycerol--glycerol-3-phosphate 3-phosphatidyltransferase (PGS1); EC 2.7.8.5
8. Water + PGP(14:0/14:0) => PG(14:0/14:0) + Phosphate; catalyst: Phosphatidylglycerophosphatase GEP4, mitochondrial (GEP4); EC 3.1.3.27
9. CDP-DG(15:0/23:1(11Z)) + PG(14:0/14:0) => Cytidine monophosphate + CL(14:0/14:0/15:0/23:1(11Z)) + Hydrogen Ion; catalyst: Cardiolipin synthase (CMP-forming) (CRD1); EC 2.7.8.41
10. CL(14:0/14:0/15:0/23:1(11Z)) => CL(14:0/14:0/15:0/23:1(11Z)) (the change is not specified)
11. CL(14:0/14:0/15:0/23:1(11Z)) => 1-MLCL(0:0/14:0/14:0/15:0); catalyst: lipase Cldp1 (CENPK1137D_3078)
12. 1-MLCL(0:0/14:0/14:0/15:0) => 2-MLCL(14:0/14:0/15:0/0:0)
13. 2-MLCL(14:0/14:0/15:0/0:0) => 2-MLCL(14:0/14:0/15:0/0:0) (the change is not specified)
14. 2-MLCL(14:0/14:0/15:0/0:0) => CL(14:0/14:0/15:0/23:1(11Z)); catalyst: transacylase Taz1p (CENPK1137D_1833)